Path2Models BMID000000141819: Cysteine and methionine metabolism
Organism: Clostridium botulinum (strain Kyoto / Type A2)
38 reactions and 59 genes.
The model assigns no subsystems; reactions are grouped by the KEGG pathway of their KEGG reaction, so a group may be only a fragment of its pathway. Arrows are two-way because the pipeline did not curate directions.

1. ATP:L-aspartate 4-phosphotransferase (MNXR861_i), EC 2.7.2.4
   ATP + L-aspartate(1-) <=> 4-phosphonato-L-aspartic acid(2-) + ADP  (intracellular)
   Genes: CLM_1881 or CLM_2702 or CLM_3781 or MetaCyc_GCO3_1815_MONOMER or MetaCyc_GCO3_2622_MONOMER or MetaCyc_GCO3_3674_MONOMER

2. L-Aspartate-4-semialdehyde:NADP+ oxidoreductase (phosphorylating) (MNXR832_i), EC 1.2.1.11
   H(+) + 4-phosphonato-L-aspartic acid(2-) + NADPH <=> L-aspartate 4-semialdehyde + NADP(+) + phosphate  (intracellular)
   Genes: CLM_3564 or MetaCyc_GCO3_3461_MONOMER

3. L-Homoserine:NAD+ oxidoreductase (MNXR3044_i), EC 1.1.1.3
   H(+) + NADH(2-) + L-aspartate 4-semialdehyde <=> L-homoserine zwitterion + NAD(+)  (intracellular)
   Genes: CLM_1882 or CLM_2091

4. L-homoserine:NADP+ oxidoreductase (MNXR3045_i), EC 1.1.1.3
   H(+) + L-aspartate 4-semialdehyde + NADPH <=> L-homoserine zwitterion + NADP(+)  (intracellular)
   Genes: CLM_1882 or CLM_2091 or MetaCyc_GCO3_1816_MONOMER or MetaCyc_GCO3_2023_MONOMER

5. Succinyl-CoA:L-homoserine O-succinyltransferase (MNXR3051_i), EC 2.3.1.46
   CoA + O-succinyl-L-homoserinate(1-) <=> L-homoserine zwitterion + succinyl-CoA(5-)  (intracellular)
   Genes: CLM_2090

6. Acetyl-CoA:L-homoserine O-acetyltransferase (MNXR3046_i), EC 2.3.1.31
   CoA + O-acetyl-L-homoserine zwitterion <=> acetyl-CoA(4-) + L-homoserine zwitterion  (intracellular)

7. acetyl-CoA:L-serine O-acetyltransferase (MNXR4808_i), EC 2.3.1.30
   CoA + O-acetyl-L-serine zwitterion <=> acetyl-CoA(4-) + L-serine  (intracellular)
   Genes: CLM_0256 or MetaCyc_GCO3_242_MONOMER

8. L-Serine hydro-lyase (MNXR4815_i), EC 4.3.1.17
   2-aminoacrylic acid + H2O <=> L-serine  (intracellular)
   Genes: CLM_1369 or CLM_1370

9. L-serine hydro-lyase (adding homocysteine; L-cystathionine-forming) (MNXR1363_i), EC 4.2.1.22
   H2O + L-cystathionine dizwitterion <=> homocysteine zwitterion + L-serine  (intracellular)
   Genes: MetaCyc_GCO3_836_MONOMER or MetaCyc_GCO3_2024_MONOMER

10. 5-Methyltetrahydrofolate:L-homocysteine S-methyltransferase (MNXR3495_i), EC 2.1.1.13, 2.1.1.14
   L-methionine zwitterion + (6S)-5,6,7,8-tetrahydrofolate <=> homocysteine zwitterion + 5-methyltetrahydrofolate(2-)  (intracellular)
   Genes: CLM_1865 or MetaCyc_GCO3_1799_MONOMER

11. L-cystathionine L-homocysteine-lyase (deaminating; pyruvate-forming) (MNXR1361_i), EC 4.4.1.8
   H2O + L-cystathionine dizwitterion <=> homocysteine zwitterion + NH4(+) + pyruvate  (intracellular)
   Genes: CLM_0868 or CLM_1576 or CLM_2181 or MetaCyc_GCO3_838_MONOMER

12. S-(5-deoxy-D-ribos-5-yl)-L-homocysteine homocysteine-lyase [(4S)-4,5-dihydroxypentan-2,3-dione-forming] (MNXR4623_i), EC 4.4.1.21
   homocysteine zwitterion + (S)-4,5-dihydroxypentane-2,3-dione <=> S-(5-deoxy-D-ribos-5-yl)-L-homocysteine zwitterion  (intracellular)
   Genes: CLM_0867 or MetaCyc_GCO3_837_MONOMER

13. S-Adenosyl-L-homocysteine homocysteinylribohydrolase (MNXR579_i), EC 3.2.2.9
   adenine + S-(5-deoxy-D-ribos-5-yl)-L-homocysteine zwitterion <=> S-adenosyl-L-homocysteine + H2O  (intracellular)
   Genes: CLM_1708 or MetaCyc_GCO3_1651_MONOMER

14. S-Adenosyl-L-methionine:L-homocysteine S-methyltransferase (MNXR2929_i), EC 2.1.1.-, 2.1.1.10
   H(+) + S-adenosyl-L-homocysteine + L-methionine zwitterion <=> homocysteine zwitterion + S-adenosyl-L-methionine  (intracellular)
   Genes: CLM_1865

15. S-adenosyl-L-methionine carboxy-lyase [(5-deoxy-5-adenosyl)(3-aminopropyl)methylsulfonium-forming] (MNXR484_i), EC 4.1.1.50
   H(+) + S-adenosyl-L-methionine <=> CO(2) + S-adenosylmethioninaminium  (intracellular)
   Genes: CLM_3811 or MetaCyc_GCO3_3703_MONOMER

16. S-adenosylmethioninamine:putrescine 3-aminopropyltransferase (MNXR4892_i), EC 2.5.1.16
   H(+) + spermidine(3+) + 5'-S-methyl-5'-thioadenosine <=> putrescine + S-adenosylmethioninaminium  (intracellular)
   Genes: MetaCyc_GCO3_3394_MONOMER

17. ATP:L-methionine S-adenosyltransferase (MNXR3487_i), EC 2.5.1.6
   H2O + ATP + L-methionine zwitterion <=> diphosphate(3-) + S-adenosyl-L-methionine + phosphate  (intracellular)
   Genes: CLM_0216 or MetaCyc_GCO3_204_MONOMER

18. O-acetyl-L-homoserine:hydrogen sulfide S-(3-amino-3-carboxypropyl)transferase (MNXR30666_i), EC 2.5.1.49, 4.2.99.10, 4.2.99.8
   O-acetyl-L-homoserine zwitterion + hydrogen sulfide <=> homocysteine zwitterion + acetate  (intracellular)
   Genes: CLM_2092 or MetaCyc_GCO3_2024_MONOMER

19. O3-acetyl-L-serine:hydrogen-sulfide 2-amino-2-carboxyethyltransferase (MNXR30965_i), EC 2.5.1.47, 2.5.1.49, 2.5.1.65, 4.2.99.8
   acetate + L-cysteine zwitterion <=> O-acetyl-L-serine zwitterion + hydrogen sulfide  (intracellular)
   Genes: CLM_0255 or CLM_0866 or CLM_1330 or MetaCyc_GCO3_836_MONOMER or MetaCyc_GCO3_2024_MONOMER or MetaCyc_GCO3_241_MONOMER or MetaCyc_GCO3_1285_MONOMER

20. O3-Acetyl-L-serine acetate-lyase (adding hydrogen sulfide) (MNXR1354_i), EC 2.5.1.47, 2.5.1.48
   H(+) + S-sulfo-L-cysteine + acetate <=> trioxidosulfanidosulfate(1-) + O-acetyl-L-serine zwitterion  (intracellular)
   Genes: MetaCyc_GCO3_836_MONOMER or MetaCyc_GCO3_2024_MONOMER or MetaCyc_GCO3_241_MONOMER or MetaCyc_GCO3_1285_MONOMER

21. 3-Mercaptopyruvate:cyanide sulfurtransferase (MNXR5885_i), EC 2.8.1.2
   pyruvate + trioxidosulfanidosulfate(1-) <=> 3-mercaptopyruvate + HSO(3)(-)  (intracellular)
   Genes: CLM_0943 or CLM_1297 or CLM_2978

22. L-cysteine:2-oxoglutarate aminotransferase (MNXR1357_i), EC 2.6.1.1
   2-oxoglutarate + L-cysteine zwitterion <=> 3-mercaptopyruvate + glutamate(1-)  (intracellular)
   Genes: CLM_1169 or CLM_1961 or CLM_2691

23. 3-Mercaptolactate:NAD+ oxidoreductase (MNXR31849_i), EC 1.1.1.27
   H(+) + NADH(2-) + 3-mercaptopyruvate <=> NAD(+) + 3-Mercaptolactate  (intracellular)
   Genes: CLM_1754

24. L-Cysteine:2-oxoglutarate aminotransferase (MNXR30967_i), EC 2.6.1.1, 2.6.1.3
   2-oxoglutarate + L-cysteine zwitterion <=> 3-mercaptopyruvate + L-glutamate  (intracellular)
   Genes: CLM_1169 or CLM_1961 or CLM_2691

25. L-cysteate:2-oxoglutarate aminotransferase (MNXR31786_i), EC 2.6.1.1
   2-oxoglutarate + L-cysteate(1-) <=> 3-sulfonatopyruvate(2-) + L-glutamate  (intracellular)
   Genes: CLM_1169 or CLM_1961 or CLM_2691 or MetaCyc_GCO3_1127_MONOMER or MetaCyc_GCO3_1272_MONOMER or MetaCyc_GCO3_1894_MONOMER or MetaCyc_GCO3_2162_MONOMER or MetaCyc_GCO3_2611_MONOMER

26. 3-sulfino-L-alanine:2-oxoglutarate aminotransferase (MNXR54915_i), EC 2.6.1.-, 2.6.1.1
   2-oxoglutarate + 3-sulfino-L-alanine <=> 3-sulfinyl-pyruvate + L-glutamate  (intracellular)
   Genes: CLM_1169 or CLM_1961 or CLM_2691

27. O-acetyl-L-homoserine acetate-lyase (L-homocysteine forming) (MNXR14935_i), EC 2.5.1.49
   H(+) + thioredoxin + trioxidosulfanidosulfate(1-) + O-acetyl-L-homoserine zwitterion <=> homocysteine zwitterion + thioredoxin disulfide + acetate + HSO(3)(-)  (intracellular)
   Genes: CLM_2092

28. Trimethylaminoacetate:L-homosysteine S-methyltransferase (MNXR949_i), EC 2.1.1.5
   homocysteine zwitterion + betaine <=> N,N-dimethylglycine zwitterion + L-methionine zwitterion  (intracellular)
   Genes: CLM_1865

29. L-methionine methanethiol-lyase (deaminating;2-oxobutanoate-forming) (MNXR3491_i), EC 4.4.1.11
   H2O + L-methionine zwitterion <=> NH4(+) + 2-oxobutanoate + methanethiol  (intracellular)
   Genes: CLM_0033 or MetaCyc_GCO3_31_MONOMER

30. L-cystathionine cysteine-lyase (deaminating; 2-oxobutanoate-forming) (MNXR1358_i), EC 4.4.1.1
   H2O + L-cystathionine dizwitterion <=> NH4(+) + 2-oxobutanoate + L-cysteine zwitterion  (intracellular)
   Genes: MetaCyc_GCO3_2024_MONOMER

31. L-Cysteine hydrogen-sulfide-lyase (deaminating; pyruvate-forming) (MNXR32753_i), EC 4.1.99.1, 4.4.1.1, 4.4.1.8
   H2O + L-cysteine zwitterion <=> H(+) + NH4(+) + pyruvate + hydrogen sulfide  (intracellular)
   Genes: CLM_0868 or CLM_1576 or CLM_2181

32. L-Cystine L-Cysteine-lyase (deaminating) (MNXR1351_i), EC 4.4.1.1, 4.4.1.8
   H2O + L-cystine zwitterion <=> NH4(+) + pyruvate + 3-disulfanyl-L-alanine zwitterion  (intracellular)
   Genes: CLM_0868 or CLM_1576 or CLM_2181

33. O-Succinyl-L-homoserine succinate-lyase (adding cysteine) (MNXR4843_i), EC 2.5.1.48, 4.2.99.9
   H(+) + succinate(2-) + L-cystathionine dizwitterion <=> L-cysteine zwitterion + O-succinyl-L-homoserinate(1-)  (intracellular)
   Genes: MetaCyc_GCO3_838_MONOMER

34. 5-Methyltetrahydropteroyltri-L-glutamate:L-homocysteine S-methyltransferase (MNXR7613_i), EC 2.1.1.14
   homocysteine zwitterion + 5-methyltetrahydropteroyltri-L-glutamate(4-) <=> tetrahydropteroyltri-L-glutamate(4-) + L-methionine zwitterion  (intracellular)
   Genes: CLM_1865

35. 5-Methylthio-5-deoxy-D-ribose-1-phosphate ketol-isomerase (MNXR3650_i), EC 5.3.1.23
   S-methyl-5-thio-alpha-D-ribose 1-phosphate(2-) <=> S-methyl-5-thio-D-ribulose 1-phosphate(2-)  (intracellular)
   Genes: CLM_1427 or MetaCyc_GCO3_1376_MONOMER

36. ATP:S5-methyl-5-thio-D-ribose 1-phosphotransferase (MNXR55736_i), EC 2.7.1.100
   H(+) + S-methyl-5-thio-alpha-D-ribose 1-phosphate(2-) + ADP <=> ATP + 5-S-methyl-5-thio-alpha-D-ribofuranose  (intracellular)
   Genes: CLM_1426 or MetaCyc_GCO3_1375_MONOMER

37. Methylthioadenosine methylthioribohydrolase (MNXR55735_i), EC 3.2.2.16, 3.2.2.9
   adenine + 5-S-methyl-5-thio-alpha-D-ribofuranose <=> 5'-S-methyl-5'-thioadenosine + H2O  (intracellular)
   Genes: CLM_1708 or MetaCyc_GCO3_1651_MONOMER

38. 3-Sulfino-L-alanine 4-carboxy-lyase (MNXR1355_i), EC 4.1.1.12
   H(+) + 3-sulfino-L-alanine <=> L-alanine zwitterion + sulfur dioxide  (intracellular)
   Genes: CLM_1317